Nucleotide sugar metabolism in Enterococcus faecium LCT EF20
Subsystem of AGORA2 Enterococcus faecium LCT EF20, a genome-scale metabolic model of Enterococcus faecium LCT EF20, version 2.01. It holds 5 reactions and 12 genes.

1. CDP-3,6-dideoxy-D-glucose 2-epimerase
   CDP-3,6-dideoxy-D-glucose <=> CDP-3,6-dideoxy-D-mannose  (cytosol)
   Genes: D448_RS0111195 or WP_016628559.1

2. Glucose-1-Phosphate Thymidylyltransferase, EC 2.7.7.24
   dTTP + D-Glucose 1-phosphate + H+ => dTDP-glucose(2-) + Diphosphate  (cytosol)
   Genes: WP_002292884.1 or D448_RS0104170

3. DTDPglucose 4, 6-Dehydratase, EC 4.2.1.46
   dTDP-glucose(2-) => dTDP-4-dehydro-6-deoxy-alpha-D-glucose(2-) + H2O  (cytosol)
   Genes: D448_RS0104180 or WP_002335543.1

4. ADP:D-ribose-5-phosphate adenylyltransferase
   ADP + H+ + alpha-D-Ribose 5-phosphate <=> ADPribose + phosphate  (cytosol)
   Genes: tagD [WP_002315323.1] or WP_016853343.1 or D448_RS0104260 or D448_RS0111180

5. ATP:D-ribose-5-phosphate 1-phosphotransferase
   ATP + alpha-D-Ribose 5-phosphate <=> ADP + H+ + D-Ribose 1,5-bisphosphate  (cytosol)
   Genes: WP_002291517.1 or D448_RS0105880